One subsystem of Path2Models BMID000000141019, a genome-scale metabolic model of Segniliparus rotundus (strain ATCC BAA-972 / CDC 1076 / CIP 108378 / DSM 44985 / JCM 13578): 4 reactions and 2 genes.
The model assigns no subsystems; reactions are grouped by the KEGG pathway of their KEGG reaction, so a group may be only a fragment of its pathway. Arrows are two-way because the pipeline did not curate directions.

1. protein N6-(octanoyl)lysine:sulfur sulfurtransferase, EC 2.8.1.8
   2 5'-deoxyadenosine + 2 L-methionine zwitterion + a [lipoyl-carrier protein] N6-lipoyl-L-lysine <-> 2 S-adenosyl-L-methionine + Protein N6-(octanoyl)lysine + 2 a sulfur acceptor  (intracellular)
   Genes: Srot_2235

2. octanoyl-[acp]:protein N6-octanoyltransferase, EC 2.3.1.181
   apoprotein + octanoyl-[acyl-carrier protein] <-> Protein N6-(octanoyl)lysine + holo-[acyl-carrier protein]  (intracellular)
   Genes: Srot_2232

3. lipoyl-[acp]:protein N6-lipoyltransferase, EC 2.3.1.181
   holo-[acyl-carrier protein] + a [lipoyl-carrier protein] N6-lipoyl-L-lysine <-> Lipoyl-[acp] + apoprotein  (intracellular)
   Genes: Srot_2232

4. octanoyl-[acp]:sulfur sulfurtransferase, EC 2.8.1.8
   2 5'-deoxyadenosine + 2 L-methionine zwitterion + Lipoyl-[acp] <-> 2 S-adenosyl-L-methionine + 2 a sulfur acceptor + octanoyl-[acyl-carrier protein]  (intracellular)
   Genes: Srot_2235

Genes: Srot_2235, Srot_2232

Subsystem: Lipoic acid metabolism